One subsystem of Geobacter metallireducens GS-15 SEED model (ModelSEED/ProjectNotebooks), a genome-scale metabolic model of Geobacter metallireducens: 8 reactions and 24 genes.

reaction | equation | compartment | EC | gene rule | PMID
L-Isoleucine:2-oxoglutarate aminotransferase | 2-Oxoglutarate + L-Isoleucine ⇌ L-Glutamate + 3MOP | cytosol | 2.6.1.42 | peg.3023 | -
rxn07434 | TPP + H+ + 3MOP → CO2 + 2-Methyl-1-hydroxybutyl-TPP | cytosol | 1.2.4.4 | peg.2674 and peg.2675 | -
rxn07435 | Lipoamide + 2-Methyl-1-hydroxybutyl-TPP ⇌ TPP + S-(2-Methylbutanoyl)-dihydrolipoamide-E | cytosol | 1.2.4.4 | peg.2674 and peg.2675 | -
(S)-2-methylbutanoyl-CoA:enzyme N6-(dihydrolipoyl)lysine | Dihydrolipoamide + 2-Methylbutyryl-CoA ⇌ CoA + S-(2-Methylbutanoyl)-dihydrolipoamide-E | cytosol | 2.3.1.168 | peg.2676 | -
(2S,3S)-3-Hydroxy-2-methylbutanoyl-CoA hydro-liase | 2-methyl-3-hydroxy-butyryl-CoA ⇌ H2O + Tiglyl-CoA | cytosol | 4.2.1.17 | (peg.1537) or (peg.1540) or (peg.1545) or (peg.1670) or (peg.1902) or (peg.3260) or (peg.934) | -
(2S,3S)-3-hydroxy-2-methylbutanoyl-CoA:NAD+ oxidoreductase | NAD + 2-methyl-3-hydroxy-butyryl-CoA ⇌ NADH + H+ + 2-Methylacetoacetyl-CoA | cytosol | 1.1.1.35 | (peg.1536) or (peg.1685) or (peg.2034) or (peg.2258) | -
Propanoyl-CoA:acetyl-CoA C-acyltransferase | Acetyl-CoA + Propionyl-CoA ⇌ CoA + 2-Methylacetoacetyl-CoA | cytosol | 2.3.1.16 | (peg.1671) or (peg.1687) or (peg.2036) or (peg.2249) or (peg.2256) | -
(S)-2-methylbutanoyl-CoA:oxygen 2,3-oxidoreductase | O2 + 2 2-Methylbutyryl-CoA → 2 H2O + 2 Tiglyl-CoA | cytosol | 1.3.99.2 | (peg.2027) or (peg.2032) or (peg.3282 and peg.3283) | -

Genes: peg.3023, peg.2674, peg.2675, peg.2676, peg.1537, peg.1540, peg.1545, peg.1670, peg.1902, peg.3260, peg.934, peg.1536, peg.1685, peg.2034, peg.2258, peg.1671, peg.1687, peg.2036, peg.2249, peg.2256, peg.2027, peg.2032, peg.3282, peg.3283

Subsystem: Isoleucine degradation